iECBD_1354 (pascalaldo/bigg_models_data): Glycerophospholipid Metabolism (part 2 of 2)
Organism: an organism or community that the file does not name
246 reactions and 24 genes.

125. 2-acyl-glycerophospho-glycerol acyltransferase (n-C18:1) (2AGPGAT181)
   2-Acyl-sn-glycero-3-phosphoglycerol (n-C18:1) + ATP + octadecenoate (n-C18:1) -> AMP + Phosphatidylglycerol (dioctadec-11-enoyl, n-C18:1) + Diphosphate  (cytosol)
   Genes: ECBD_0888

126. aldose reductase (acetol) (ALR4x)
   Acetol + Nicotinamide adenine dinucleotide - reduced + H+ -> Nicotinamide adenine dinucleotide + (R)-Propane-1,2-diol  (cytosol)
   Genes: ECBD_4078

127. Glycerophosphodiester phosphodiesterase (Glycerophosphocholine) (GPDDA1), EC 3.1.4.2, 3.1.4.46
   H2O + sn-Glycero-3-phosphocholine -> Glycerol 3-phosphate + Choline + H+  (cytosol)
   Genes: ECBD_0292

128. Glycerophosphodiester phosphodiesterase (Glycerophosphocholine) (GPDDA1pp), EC 3.1.4.2, 3.1.4.46
   sn-Glycero-3-phosphocholine + H2O -> H+ + Glycerol 3-phosphate + Choline  (periplasm)
   Genes: ECBD_1421

129. Glycerophosphodiester phosphodiesterase (Glycerophosphoserine) (GPDDA3), EC 3.1.4.46
   H2O + Glycerophosphoserine -> L-Serine + Glycerol 3-phosphate + H+  (cytosol)
   Genes: ECBD_0292

130. Glycerophosphodiester phosphodiesterase (Glycerophosphoserine) (GPDDA3pp), EC 3.1.4.46
   H2O + Glycerophosphoserine -> H+ + Glycerol 3-phosphate + L-Serine  (periplasm)
   Genes: ECBD_1421

131. Glycerophosphodiester phosphodiesterase (Glycerophosphoinositol) (GPDDA5), EC 3.1.4.44
   H2O + sn-Glycero-3-phospho-1-inositol -> myo-Inositol + Glycerol 3-phosphate + H+  (cytosol)
   Genes: ECBD_0292

132. Glycerophosphodiester phosphodiesterase (Glycerophosphoinositol) (GPDDA5pp), EC 3.1.4.44
   sn-Glycero-3-phospho-1-inositol + H2O -> myo-Inositol + H+ + Glycerol 3-phosphate  (periplasm)
   Genes: ECBD_1421

133. Lysophospholipase L2 (2-acylglycerophosphotidate, n-C12:0) (LPLIPAL2A120), EC 3.1.1.5
   2-dodecanoyl-sn-glycerol 3-phosphate + H2O -> Dodecanoate (n-C12:0) + Glycerol 3-phosphate + 2 H+  (cytosol)
   Genes: ECBD_4213

134. Lysophospholipase L2 (2-acylglycerophosphotidate, n-C14:0) (LPLIPAL2A140), EC 3.1.1.5
   2-tetradecanoyl-sn-glycerol 3-phosphate + H2O -> tetradecanoate (n-C14:0) + Glycerol 3-phosphate + 2 H+  (cytosol)
   Genes: ECBD_4213

135. Lysophospholipase L2 (2-acylglycerophosphotidate, n-C14:1) (LPLIPAL2A141), EC 3.1.1.5
   H2O + 2-tetradec-7-enoyl-sn-glycerol 3-phosphate -> tetradecenoate (n-C14:1) + Glycerol 3-phosphate + 2 H+  (cytosol)
   Genes: ECBD_4213

136. Lysophospholipase L2 (2-acylglycerophosphotidate, n-C16:0) (LPLIPAL2A160), EC 3.1.1.5
   H2O + 2-hexadecanoyl-sn-glycerol 3-phosphate -> Hexadecanoate (n-C16:0) + Glycerol 3-phosphate + 2 H+  (cytosol)
   Genes: ECBD_4213

137. Lysophospholipase L2 (2-acylglycerophosphotidate, n-C16:1) (LPLIPAL2A161)
   H2O + 2-hexadec-9-enoyl-sn-glycerol 3-phosphate -> Glycerol 3-phosphate + Hexadecenoate (n-C16:1) + 2 H+  (cytosol)
   Genes: ECBD_4213

138. Lysophospholipase L2 (2-acylglycerophosphotidate, n-C18:0) (LPLIPAL2A180), EC 3.1.1.5
   2-octadecanoyl-sn-glycerol 3-phosphate + H2O -> Glycerol 3-phosphate + octadecanoate (n-C18:0) + 2 H+  (cytosol)
   Genes: ECBD_4213

139. Lysophospholipase L2 (2-acylglycerophosphotidate, n-C18:1) (LPLIPAL2A181)
   2-octadec-11-enoyl-sn-glycerol 3-phosphate + H2O -> Glycerol 3-phosphate + 2 H+ + octadecenoate (n-C18:1)  (cytosol)
   Genes: ECBD_4213

140. Lysophospholipase L2 (2-acylglycerophosphoethanolamine, n-C12:0) (LPLIPAL2E120)
   H2O + 2-Acyl-sn-glycero-3-phosphoethanolamine (n-C12:0) -> Dodecanoate (n-C12:0) + sn-Glycero-3-phosphoethanolamine + H+  (cytosol)
   Genes: ECBD_4213

141. Lysophospholipase L2 (2-acylglycerophosphoethanolamine, n-C14:0) (LPLIPAL2E140)
   2-Acyl-sn-glycero-3-phosphoethanolamine (n-C14:0) + H2O -> tetradecanoate (n-C14:0) + sn-Glycero-3-phosphoethanolamine + H+  (cytosol)
   Genes: ECBD_4213

142. Lysophospholipase L2 (2-acylglycerophosphoethanolamine, n-C14:1) (LPLIPAL2E141)
   H2O + 2-Acyl-sn-glycero-3-phosphoethanolamine (n-C14:1) -> sn-Glycero-3-phosphoethanolamine + H+ + tetradecenoate (n-C14:1)  (cytosol)
   Genes: ECBD_4213

143. Lysophospholipase L2 (2-acylglycerophosphoethanolamine, n-C16:0) (LPLIPAL2E160), EC 3.1.1.5
   2-Acyl-sn-glycero-3-phosphoethanolamine (n-C16:0) + H2O -> Hexadecanoate (n-C16:0) + H+ + sn-Glycero-3-phosphoethanolamine  (cytosol)
   Genes: ECBD_4213

144. Lysophospholipase L2 (2-acylglycerophosphoethanolamine, n-C16:1) (LPLIPAL2E161)
   H2O + 2-Acyl-sn-glycero-3-phosphoethanolamine (n-C16:1) -> Hexadecenoate (n-C16:1) + sn-Glycero-3-phosphoethanolamine + H+  (cytosol)
   Genes: ECBD_4213

145. Lysophospholipase L2 (2-acylglycerophosphoethanolamine, n-C18:0) (LPLIPAL2E180), EC 3.1.1.5
   2-Acyl-sn-glycero-3-phosphoethanolamine (n-C18:0) + H2O -> octadecanoate (n-C18:0) + sn-Glycero-3-phosphoethanolamine + H+  (cytosol)
   Genes: ECBD_4213

146. Lysophospholipase L2 (2-acylglycerophosphoethanolamine, n-C18:1) (LPLIPAL2E181)
   2-Acyl-sn-glycero-3-phosphoethanolamine (n-C18:1) + H2O -> sn-Glycero-3-phosphoethanolamine + H+ + octadecenoate (n-C18:1)  (cytosol)
   Genes: ECBD_4213

147. Lysophospholipase L2 (2-acylglycerophosphoglycerol, n-C12:0) (LPLIPAL2G120)
   2-Acyl-sn-glycero-3-phosphoglycerol (n-C12:0) + H2O -> Dodecanoate (n-C12:0) + Glycerophosphoglycerol + H+  (cytosol)
   Genes: ECBD_4213

148. Lysophospholipase L2 (2-acylglycerophosphoglycerol, n-C14:0) (LPLIPAL2G140)
   H2O + 2-Acyl-sn-glycero-3-phosphoglycerol (n-C14:0) -> tetradecanoate (n-C14:0) + Glycerophosphoglycerol + H+  (cytosol)
   Genes: ECBD_4213

149. Lysophospholipase L2 (2-acylglycerophosphoglycerol, n-C14:1) (LPLIPAL2G141)
   2-Acyl-sn-glycero-3-phosphoglycerol (n-C14:1) + H2O -> Glycerophosphoglycerol + H+ + tetradecenoate (n-C14:1)  (cytosol)
   Genes: ECBD_4213

150. Lysophospholipase L2 (2-acylglycerophosphoglycerol, n-C16:0) (LPLIPAL2G160)
   2-Acyl-sn-glycero-3-phosphoglycerol (n-C16:0) + H2O -> Hexadecanoate (n-C16:0) + Glycerophosphoglycerol + H+  (cytosol)
   Genes: ECBD_4213

151. Lysophospholipase L2 (2-acylglycerophosphoglycerol, n-C16:1) (LPLIPAL2G161)
   2-Acyl-sn-glycero-3-phosphoglycerol (n-C16:1) + H2O -> Hexadecenoate (n-C16:1) + Glycerophosphoglycerol + H+  (cytosol)
   Genes: ECBD_4213

152. Lysophospholipase L2 (2-acylglycerophosphoglycerol, n-C18:0) (LPLIPAL2G180)
   2-Acyl-sn-glycero-3-phosphoglycerol (n-C18:0) + H2O -> octadecanoate (n-C18:0) + Glycerophosphoglycerol + H+  (cytosol)
   Genes: ECBD_4213

153. Lysophospholipase L2 (2-acylglycerophosphoglycerol, n-C18:1) (LPLIPAL2G181)
   H2O + 2-Acyl-sn-glycero-3-phosphoglycerol (n-C18:1) -> Glycerophosphoglycerol + H+ + octadecenoate (n-C18:1)  (cytosol)
   Genes: ECBD_4213

154. phosphatidylglycerol phosphate phosphatase (periplasm, n-C14:0) (PGPP120pp), EC 3.1.3.27
   Phosphatidylglycerophosphate (didodecanoyl, n-C12:0) + H2O -> Phosphate + Phosphatidylglycerol (didodecanoyl, n-C12:0)  (periplasm)
   Genes: ECBD_3243 or ECBD_2341

155. cardiolipin synthase (periplasmic, n-C12:0) (CLPNS120pp)
   2 Phosphatidylglycerol (didodecanoyl, n-C12:0) <-> cardiolipin (tetradodecanoyl, n-C12:0) + Glycerol  (periplasm)
   Genes: ECBD_2834 or ECBD_2373

156. cardiolipin hydrolase (periplasm, n-C12:0) (CLPNH120pp)
   H2O + cardiolipin (tetradodecanoyl, n-C12:0) -> 1,2-didodecanoyl-sn-glycerol 3-phosphate + H+ + Phosphatidylglycerol (didodecanoyl, n-C12:0)  (periplasm)

157. Phosphatidate phosphatase (periplasmic, n-C12:0) (PAPA120pp)
   1,2-didodecanoyl-sn-glycerol 3-phosphate + H2O -> Phosphate + 1,2-Diacyl-sn-glycerol (didodecanoyl, n-C12:0)  (periplasm)
   Genes: ECBD_2341

158. Phospholipase A1 (phosphatidate, n-C12:0) (periplasm) (PLIPA1A120pp), EC 3.1.1.32
   1,2-didodecanoyl-sn-glycerol 3-phosphate + H2O -> 2-dodecanoyl-sn-glycerol 3-phosphate + Dodecanoate (n-C12:0)  (periplasm)
   Genes: ECBD_4217

159. Phospholipase A2 (phosphatidate, n-C12:0) (periplasm) (PLIPA2A120pp), EC 3.1.1.4
   1,2-didodecanoyl-sn-glycerol 3-phosphate + H2O -> 1-dodecanoyl-sn-glycerol 3-phosphate + Dodecanoate (n-C12:0) + H+  (periplasm)
   Genes: ECBD_4217

160. Lysophospholipase L1 (2-acylglycerophosphotidate, n-C12:0) (periplasm) (LPLIPAL1A120pp), EC 3.1.1.5
   1-dodecanoyl-sn-glycerol 3-phosphate + H2O -> Glycerol 3-phosphate + Dodecanoate (n-C12:0) + H+  (periplasm)
   Genes: ECBD_3162

161. Phospholipase A1 (phosphatidylglycerol, n-C12:0) (periplasm) (PLIPA1G120pp)
   H2O + Phosphatidylglycerol (didodecanoyl, n-C12:0) -> H+ + 2-Acyl-sn-glycero-3-phosphoglycerol (n-C12:0) + Dodecanoate (n-C12:0)  (periplasm)
   Genes: ECBD_4217

162. Phospholipase A2 (phosphatidylglycerol, n-C12:0) (periplasm) (PLIPA2G120pp)
   H2O + Phosphatidylglycerol (didodecanoyl, n-C12:0) -> H+ + Dodecanoate (n-C12:0) + 1-Acyl-sn-glycero-3-phosphoglycerol (n-C12:0)  (periplasm)
   Genes: ECBD_4217

163. Lysophospholipase L1 (2-acylglycerophosphoglycerol, n-C12:0) (periplasm) (LPLIPAL1G120pp)
   H2O + 1-Acyl-sn-glycero-3-phosphoglycerol (n-C12:0) -> H+ + Dodecanoate (n-C12:0) + Glycerophosphoglycerol  (periplasm)
   Genes: ECBD_3162

164. Glycerophosphodiester phosphodiesterase (Glycerophosphoglycerol) (GPDDA4pp), EC 3.1.4.46
   H2O + Glycerophosphoglycerol -> H+ + Glycerol 3-phosphate + Glycerol  (periplasm)
   Genes: ECBD_1421

165. cardiolipin synthase (periplasmic, n-C14:0) (CLPNS140pp)
   2 Phosphatidylglycerol (ditetradecanoyl, n-C14:0) <-> Glycerol + cardiolipin (tetratetradecanoyl, n-C14:0)  (periplasm)
   Genes: ECBD_2373 or ECBD_2834

166. cardiolipin hydrolase (periplasm, n-C14:0) (CLPNH140pp)
   cardiolipin (tetratetradecanoyl, n-C14:0) + H2O -> H+ + 1,2-ditetradecanoyl-sn-glycerol 3-phosphate + Phosphatidylglycerol (ditetradecanoyl, n-C14:0)  (periplasm)

167. Phosphatidate phosphatase (periplasmic, n-C14:0) (PAPA140pp)
   1,2-ditetradecanoyl-sn-glycerol 3-phosphate + H2O -> Phosphate + 1,2-Diacyl-sn-glycerol (ditetradecanoyl, n-C14:0)  (periplasm)
   Genes: ECBD_2341

168. Phospholipase A1 (phosphatidate, n-C14:0) (periplasm) (PLIPA1A140pp), EC 3.1.1.32
   1,2-ditetradecanoyl-sn-glycerol 3-phosphate + H2O -> 2-tetradecanoyl-sn-glycerol 3-phosphate + tetradecanoate (n-C14:0)  (periplasm)
   Genes: ECBD_4217

169. Phospholipase A2 (phosphatidate, n-C14:0) (periplasm) (PLIPA2A140pp), EC 3.1.1.4
   1,2-ditetradecanoyl-sn-glycerol 3-phosphate + H2O -> H+ + 1-tetradecanoyl-sn-glycerol 3-phosphate + tetradecanoate (n-C14:0)  (periplasm)
   Genes: ECBD_4217

170. Lysophospholipase L1 (2-acylglycerophosphotidate, n-C14:0) (periplasm) (LPLIPAL1A140pp), EC 3.1.1.5
   H2O + 1-tetradecanoyl-sn-glycerol 3-phosphate -> H+ + Glycerol 3-phosphate + tetradecanoate (n-C14:0)  (periplasm)
   Genes: ECBD_3162

171. Phospholipase A1 (phosphatidylglycerol, n-C14:0) (periplasm) (PLIPA1G140pp)
   H2O + Phosphatidylglycerol (ditetradecanoyl, n-C14:0) -> H+ + 2-Acyl-sn-glycero-3-phosphoglycerol (n-C14:0) + tetradecanoate (n-C14:0)  (periplasm)
   Genes: ECBD_4217

172. Phospholipase A2 (phosphatidylglycerol, n-C14:0) (periplasm) (PLIPA2G140pp)
   H2O + Phosphatidylglycerol (ditetradecanoyl, n-C14:0) -> 1-Acyl-sn-glycero-3-phosphoglycerol (n-C14:0) + tetradecanoate (n-C14:0) + H+  (periplasm)
   Genes: ECBD_4217

173. Lysophospholipase L1 (2-acylglycerophosphoglycerol, n-C14:0) (periplasm) (LPLIPAL1G140pp)
   1-Acyl-sn-glycero-3-phosphoglycerol (n-C14:0) + H2O -> H+ + Glycerophosphoglycerol + tetradecanoate (n-C14:0)  (periplasm)
   Genes: ECBD_3162

174. cardiolipin synthase (periplasmic, n-C14:1) (CLPNS141pp)
   2 Phosphatidylglycerol (ditetradec-7-enoyl, n-C14:1) <-> cardiolipin (tetratetradec-7-enoyl, n-C14:1) + Glycerol  (periplasm)
   Genes: ECBD_2834 or ECBD_2373

175. cardiolipin hydrolase (periplasm, n-C14:1) (CLPNH141pp)
   cardiolipin (tetratetradec-7-enoyl, n-C14:1) + H2O -> 1,2-ditetradec-7-enoyl-sn-glycerol 3-phosphate + H+ + Phosphatidylglycerol (ditetradec-7-enoyl, n-C14:1)  (periplasm)

176. Phosphatidate phosphatase (periplasmic, n-C14:1) (PAPA141pp)
   1,2-ditetradec-7-enoyl-sn-glycerol 3-phosphate + H2O -> Phosphate + 1,2-Diacyl-sn-glycerol (ditetradec-7-enoyl, n-C14:1)  (periplasm)
   Genes: ECBD_2341

177. Phospholipase A1 (phosphatidate, n-C14:1) (periplasm) (PLIPA1A141pp), EC 3.1.1.32
   1,2-ditetradec-7-enoyl-sn-glycerol 3-phosphate + H2O -> 2-tetradec-7-enoyl-sn-glycerol 3-phosphate + tetradecenoate (n-C14:1)  (periplasm)
   Genes: ECBD_4217

178. Phospholipase A2 (phosphatidate, n-C14:1) (periplasm) (PLIPA2A141pp), EC 3.1.1.4
   1,2-ditetradec-7-enoyl-sn-glycerol 3-phosphate + H2O -> H+ + tetradecenoate (n-C14:1) + 1-tetradec-7-enoyl-sn-glycerol 3-phosphate  (periplasm)
   Genes: ECBD_4217

179. Lysophospholipase L1 (2-acylglycerophosphotidate, n-C14:1) (periplasm) (LPLIPAL1A141pp), EC 3.1.1.5
   H2O + 1-tetradec-7-enoyl-sn-glycerol 3-phosphate -> H+ + Glycerol 3-phosphate + tetradecenoate (n-C14:1)  (periplasm)
   Genes: ECBD_3162

180. Phospholipase A1 (phosphatidylglycerol, n-C14:1) (periplasm) (PLIPA1G141pp)
   H2O + Phosphatidylglycerol (ditetradec-7-enoyl, n-C14:1) -> H+ + tetradecenoate (n-C14:1) + 2-Acyl-sn-glycero-3-phosphoglycerol (n-C14:1)  (periplasm)
   Genes: ECBD_4217

181. Phospholipase A2 (phosphatidylglycerol, n-C14:1) (periplasm) (PLIPA2G141pp)
   H2O + Phosphatidylglycerol (ditetradec-7-enoyl, n-C14:1) -> H+ + tetradecenoate (n-C14:1) + 1-Acyl-sn-glycero-3-phosphoglycerol (n-C14:1)  (periplasm)
   Genes: ECBD_4217

182. Lysophospholipase L1 (2-acylglycerophosphoglycerol, n-C14:1) (periplasm) (LPLIPAL1G141pp)
   H2O + 1-Acyl-sn-glycero-3-phosphoglycerol (n-C14:1) -> H+ + tetradecenoate (n-C14:1) + Glycerophosphoglycerol  (periplasm)
   Genes: ECBD_3162

183. cardiolipin synthase (periplasmic, n-C16:0) (CLPNS160pp)
   2 Phosphatidylglycerol (dihexadecanoyl, n-C16:0) <-> Glycerol + cardiolipin (tetrahexadecanoyl, n-C16:0)  (periplasm)
   Genes: ECBD_2834 or ECBD_2373

184. cardiolipin hydrolase (periplasm, n-C16:0) (CLPNH160pp)
   cardiolipin (tetrahexadecanoyl, n-C16:0) + H2O -> H+ + Phosphatidylglycerol (dihexadecanoyl, n-C16:0) + 1,2-dihexadecanoyl-sn-glycerol 3-phosphate  (periplasm)

185. Phosphatidate phosphatase (periplasmic, n-C16:0) (PAPA160pp), EC 3.1.3.4
   H2O + 1,2-dihexadecanoyl-sn-glycerol 3-phosphate -> Phosphate + 1,2-Diacyl-sn-glycerol (dihexadecanoyl, n-C16:0)  (periplasm)
   Genes: ECBD_2341

186. Phospholipase A1 (phosphatidate, n-C16:0) (periplasm) (PLIPA1A160pp), EC 3.1.1.32
   H2O + 1,2-dihexadecanoyl-sn-glycerol 3-phosphate -> Hexadecanoate (n-C16:0) + 2-hexadecanoyl-sn-glycerol 3-phosphate  (periplasm)
   Genes: ECBD_4217

187. Phospholipase A2 (phosphatidate, n-C16:0) (periplasm) (PLIPA2A160pp), EC 3.1.1.4
   H2O + 1,2-dihexadecanoyl-sn-glycerol 3-phosphate -> H+ + 1-hexadecanoyl-sn-glycerol 3-phosphate + Hexadecanoate (n-C16:0)  (periplasm)
   Genes: ECBD_4217

188. Lysophospholipase L1 (2-acylglycerophosphotidate, n-C16:0) (periplasm) (LPLIPAL1A160pp), EC 3.1.1.5
   H2O + 1-hexadecanoyl-sn-glycerol 3-phosphate -> H+ + Hexadecanoate (n-C16:0) + Glycerol 3-phosphate  (periplasm)
   Genes: ECBD_3162

189. Phospholipase A1 (phosphatidylglycerol, n-C16:0) (periplasm) (PLIPA1G160pp)
   Phosphatidylglycerol (dihexadecanoyl, n-C16:0) + H2O -> H+ + Hexadecanoate (n-C16:0) + 2-Acyl-sn-glycero-3-phosphoglycerol (n-C16:0)  (periplasm)
   Genes: ECBD_4217

190. Phospholipase A2 (phosphatidylglycerol, n-C16:0) (periplasm) (PLIPA2G160pp)
   Phosphatidylglycerol (dihexadecanoyl, n-C16:0) + H2O -> H+ + Hexadecanoate (n-C16:0) + 1-Acyl-sn-glycero-3-phosphoglycerol (n-C16:0)  (periplasm)
   Genes: ECBD_4217

191. Lysophospholipase L1 (2-acylglycerophosphoglycerol, n-C16:0) (periplasm) (LPLIPAL1G160pp)
   H2O + 1-Acyl-sn-glycero-3-phosphoglycerol (n-C16:0) -> H+ + Hexadecanoate (n-C16:0) + Glycerophosphoglycerol  (periplasm)
   Genes: ECBD_3162

192. cardiolipin synthase (periplasmic, n-C16:1) (CLPNS161pp)
   2 Phosphatidylglycerol (dihexadec-9-enoyl, n-C16:1) <-> cardiolipin (tetrahexadec-9-enoyl, n-C16:1) + Glycerol  (periplasm)
   Genes: ECBD_2373 or ECBD_2834

193. cardiolipin hydrolase (periplasm, n-C16:1) (CLPNH161pp)
   cardiolipin (tetrahexadec-9-enoyl, n-C16:1) + H2O -> H+ + Phosphatidylglycerol (dihexadec-9-enoyl, n-C16:1) + 1,2-dihexadec-9-enoyl-sn-glycerol 3-phosphate  (periplasm)

194. Phosphatidate phosphatase (periplasmic, n-C16:1) (PAPA161pp)
   1,2-dihexadec-9-enoyl-sn-glycerol 3-phosphate + H2O -> Phosphate + 1,2-Diacyl-sn-glycerol (dihexadec-9-enoyl, n-C16:1)  (periplasm)
   Genes: ECBD_2341

195. Phospholipase A1 (phosphatidate, n-C16:1) (periplasm) (PLIPA1A161pp)
   1,2-dihexadec-9-enoyl-sn-glycerol 3-phosphate + H2O -> 2-hexadec-9-enoyl-sn-glycerol 3-phosphate + Hexadecenoate (n-C16:1)  (periplasm)
   Genes: ECBD_4217

196. Phospholipase A2 (phosphatidate, n-C16:1) (periplasm) (PLIPA2A161pp)
   1,2-dihexadec-9-enoyl-sn-glycerol 3-phosphate + H2O -> H+ + 1-hexadec-9-enoyl-sn-glycerol 3-phosphate + Hexadecenoate (n-C16:1)  (periplasm)
   Genes: ECBD_4217

197. Lysophospholipase L1 (2-acylglycerophosphotidate, n-C16:1) (periplasm) (LPLIPAL1A161pp)
   1-hexadec-9-enoyl-sn-glycerol 3-phosphate + H2O -> H+ + Glycerol 3-phosphate + Hexadecenoate (n-C16:1)  (periplasm)
   Genes: ECBD_3162

198. Phospholipase A1 (phosphatidylglycerol, n-C16:1) (periplasm) (PLIPA1G161pp)
   Phosphatidylglycerol (dihexadec-9-enoyl, n-C16:1) + H2O -> H+ + 2-Acyl-sn-glycero-3-phosphoglycerol (n-C16:1) + Hexadecenoate (n-C16:1)  (periplasm)
   Genes: ECBD_4217

199. Phospholipase A2 (phosphatidylglycerol, n-C16:1) (periplasm) (PLIPA2G161pp)
   Phosphatidylglycerol (dihexadec-9-enoyl, n-C16:1) + H2O -> H+ + 1-Acyl-sn-glycero-3-phosphoglycerol (n-C16:1) + Hexadecenoate (n-C16:1)  (periplasm)
   Genes: ECBD_4217

200. Lysophospholipase L1 (2-acylglycerophosphoglycerol, n-C16:1) (periplasm) (LPLIPAL1G161pp)
   1-Acyl-sn-glycero-3-phosphoglycerol (n-C16:1) + H2O -> H+ + Hexadecenoate (n-C16:1) + Glycerophosphoglycerol  (periplasm)
   Genes: ECBD_3162

201. cardiolipin synthase (periplasmic, n-C18:0) (CLPNS180pp)
   2 Phosphatidylglycerol (dioctadecanoyl, n-C18:0) <-> cardiolipin (tetraoctadecanoyl, n-C18:0) + Glycerol  (periplasm)
   Genes: ECBD_2834 or ECBD_2373

202. cardiolipin hydrolase (periplasm, n-C18:0) (CLPNH180pp)
   cardiolipin (tetraoctadecanoyl, n-C18:0) + H2O -> H+ + 1,2-dioctadecanoyl-sn-glycerol 3-phosphate + Phosphatidylglycerol (dioctadecanoyl, n-C18:0)  (periplasm)

203. Phosphatidate phosphatase (periplasmic, n-C18:0) (PAPA180pp)
   1,2-dioctadecanoyl-sn-glycerol 3-phosphate + H2O -> Phosphate + 1,2-Diacyl-sn-glycerol (dioctadecanoyl, n-C18:0)  (periplasm)
   Genes: ECBD_2341

204. Phospholipase A1 (phosphatidate, n-C18:0) (periplasm) (PLIPA1A180pp), EC 3.1.1.32
   1,2-dioctadecanoyl-sn-glycerol 3-phosphate + H2O -> octadecanoate (n-C18:0) + 2-octadecanoyl-sn-glycerol 3-phosphate  (periplasm)
   Genes: ECBD_4217

205. Phospholipase A2 (phosphatidate, n-C18:0) (periplasm) (PLIPA2A180pp), EC 3.1.1.4
   1,2-dioctadecanoyl-sn-glycerol 3-phosphate + H2O -> 1-octadecanoyl-sn-glycerol 3-phosphate + octadecanoate (n-C18:0) + H+  (periplasm)
   Genes: ECBD_4217

206. Lysophospholipase L1 (2-acylglycerophosphotidate, n-C18:0) (periplasm) (LPLIPAL1A180pp), EC 3.1.1.5
   H2O + 1-octadecanoyl-sn-glycerol 3-phosphate -> H+ + octadecanoate (n-C18:0) + Glycerol 3-phosphate  (periplasm)
   Genes: ECBD_3162

207. Phospholipase A1 (phosphatidylglycerol, n-C18:0) (periplasm) (PLIPA1G180pp)
   H2O + Phosphatidylglycerol (dioctadecanoyl, n-C18:0) -> H+ + octadecanoate (n-C18:0) + 2-Acyl-sn-glycero-3-phosphoglycerol (n-C18:0)  (periplasm)
   Genes: ECBD_4217

208. Phospholipase A2 (phosphatidylglycerol, n-C18:0) (periplasm) (PLIPA2G180pp)
   H2O + Phosphatidylglycerol (dioctadecanoyl, n-C18:0) -> octadecanoate (n-C18:0) + H+ + 1-Acyl-sn-glycero-3-phosphoglycerol (n-C18:0)  (periplasm)
   Genes: ECBD_4217

209. Lysophospholipase L1 (2-acylglycerophosphoglycerol, n-C18:0) (periplasm) (LPLIPAL1G180pp)
   H2O + 1-Acyl-sn-glycero-3-phosphoglycerol (n-C18:0) -> H+ + octadecanoate (n-C18:0) + Glycerophosphoglycerol  (periplasm)
   Genes: ECBD_3162

210. cardiolipin synthase (periplasmic, n-C18:1) (CLPNS181pp)
   2 Phosphatidylglycerol (dioctadec-11-enoyl, n-C18:1) <-> cardiolipin (tetraoctadec-11-enoyl, n-C18:1) + Glycerol  (periplasm)
   Genes: ECBD_2834 or ECBD_2373

211. cardiolipin hydrolase (periplasm, n-C18:1) (CLPNH181pp)
   cardiolipin (tetraoctadec-11-enoyl, n-C18:1) + H2O -> Phosphatidylglycerol (dioctadec-11-enoyl, n-C18:1) + 1,2-dioctadec-11-enoyl-sn-glycerol 3-phosphate + H+  (periplasm)

212. Phosphatidate phosphatase (periplasmic, n-C18:1) (PAPA181pp)
   H2O + 1,2-dioctadec-11-enoyl-sn-glycerol 3-phosphate -> Phosphate + 1,2-Diacyl-sn-glycerol (dioctadec-11-enoyl, n-C18:1)  (periplasm)
   Genes: ECBD_2341

213. Phospholipase A1 (phosphatidate, n-C18:1) (periplasm) (PLIPA1A181pp)
   H2O + 1,2-dioctadec-11-enoyl-sn-glycerol 3-phosphate -> octadecenoate (n-C18:1) + 2-octadec-11-enoyl-sn-glycerol 3-phosphate  (periplasm)
   Genes: ECBD_4217

214. Phospholipase A2 (phosphatidate, n-C18:1) (periplasm) (PLIPA2A181pp)
   H2O + 1,2-dioctadec-11-enoyl-sn-glycerol 3-phosphate -> H+ + 1-octadec-11-enoyl-sn-glycerol 3-phosphate + octadecenoate (n-C18:1)  (periplasm)
   Genes: ECBD_4217

215. Lysophospholipase L1 (2-acylglycerophosphotidate, n-C18:1) (periplasm) (LPLIPAL1A181pp)
   1-octadec-11-enoyl-sn-glycerol 3-phosphate + H2O -> H+ + octadecenoate (n-C18:1) + Glycerol 3-phosphate  (periplasm)
   Genes: ECBD_3162

216. Phospholipase A1 (phosphatidylglycerol, n-C18:1) (periplasm) (PLIPA1G181pp)
   Phosphatidylglycerol (dioctadec-11-enoyl, n-C18:1) + H2O -> H+ + 2-Acyl-sn-glycero-3-phosphoglycerol (n-C18:1) + octadecenoate (n-C18:1)  (periplasm)
   Genes: ECBD_4217

217. Phospholipase A2 (phosphatidylglycerol, n-C18:1) (periplasm) (PLIPA2G181pp)
   Phosphatidylglycerol (dioctadec-11-enoyl, n-C18:1) + H2O -> H+ + octadecenoate (n-C18:1) + 1-Acyl-sn-glycero-3-phosphoglycerol (n-C18:1)  (periplasm)
   Genes: ECBD_4217

218. Lysophospholipase L1 (2-acylglycerophosphoglycerol, n-C18:1) (periplasm) (LPLIPAL1G181pp)
   H2O + 1-Acyl-sn-glycero-3-phosphoglycerol (n-C18:1) -> H+ + octadecenoate (n-C18:1) + Glycerophosphoglycerol  (periplasm)
   Genes: ECBD_3162

219. phosphatidylglycerol phosphate phosphatase (periplasm, n-C14:0) (PGPP140pp)
   Phosphatidylglycerophosphate (ditetradecanoyl, n-C14:0) + H2O -> Phosphate + Phosphatidylglycerol (ditetradecanoyl, n-C14:0)  (periplasm)
   Genes: ECBD_3243 or ECBD_2341

220. phosphatidylglycerol phosphate phosphatase (periplasm, n-C14:1) (PGPP141pp)
   H2O + Phosphatidylglycerophosphate (ditetradec-7-enoyl, n-C14:1) -> Phosphate + Phosphatidylglycerol (ditetradec-7-enoyl, n-C14:1)  (periplasm)
   Genes: ECBD_3243 or ECBD_2341

221. phosphatidylglycerol phosphate phosphatase (periplasm, n-C16:0) (PGPP160pp), EC 3.1.3.27
   Phosphatidylglycerophosphate (dihexadecanoyl, n-C16:0) + H2O -> Phosphate + Phosphatidylglycerol (dihexadecanoyl, n-C16:0)  (periplasm)
   Genes: ECBD_3243 or ECBD_2341

222. phosphatidylglycerol phosphate phosphatase (periplasm, n-C16:1) (PGPP161pp), EC 3.1.3.27
   H2O + Phosphatidylglycerophosphate (dihexadec-9-enoyl, n-C16:1) -> Phosphate + Phosphatidylglycerol (dihexadec-9-enoyl, n-C16:1)  (periplasm)
   Genes: ECBD_3243 or ECBD_2341

223. phosphatidylglycerol phosphate phosphatase (periplasm, n-C18:0) (PGPP180pp), EC 3.1.3.27
   Phosphatidylglycerophosphate (dioctadecanoyl, n-C18:0) + H2O -> Phosphate + Phosphatidylglycerol (dioctadecanoyl, n-C18:0)  (periplasm)
   Genes: ECBD_3243 or ECBD_2341

224. phosphatidylglycerol phosphate phosphatase (periplasm, n-C18:1) (PGPP181pp), EC 3.1.3.27
   H2O + Phosphatidylglycerophosphate (dioctadec-11-enoyl, n-C18:1) -> Phosphatidylglycerol (dioctadec-11-enoyl, n-C18:1) + Phosphate  (periplasm)
   Genes: ECBD_3243 or ECBD_2341

225. Phospholipase A1 (phosphatidylethanolamine, n-C12:0) (periplasm) (PLIPA1E120pp)
   phosphatidylethanolamine (didodecanoyl, n-C12:0) + H2O -> H+ + 2-Acyl-sn-glycero-3-phosphoethanolamine (n-C12:0) + Dodecanoate (n-C12:0)  (periplasm)
   Genes: ECBD_4217

226. Phospholipase A1 (phosphatidylethanolamine, n-C14:0) (periplasm) (PLIPA1E140pp)
   phosphatidylethanolamine (ditetradecanoyl, n-C14:0) + H2O -> H+ + 2-Acyl-sn-glycero-3-phosphoethanolamine (n-C14:0) + tetradecanoate (n-C14:0)  (periplasm)
   Genes: ECBD_4217

227. Phospholipase A1 (phosphatidylethanolamine, n-C14:1) (periplasm) (PLIPA1E141pp)
   phosphatidylethanolamine (ditetradec-7-enoyl, n-C14:1) + H2O -> 2-Acyl-sn-glycero-3-phosphoethanolamine (n-C14:1) + H+ + tetradecenoate (n-C14:1)  (periplasm)
   Genes: ECBD_4217

228. Phospholipase A1 (phosphatidylethanolamine, n-C16:0) (periplasm) (PLIPA1E160pp), EC 3.1.1.32
   phosphatidylethanolamine (dihexadecanoyl, n-C16:0) + H2O -> H+ + 2-Acyl-sn-glycero-3-phosphoethanolamine (n-C16:0) + Hexadecanoate (n-C16:0)  (periplasm)
   Genes: ECBD_4217

229. Phospholipase A1 (phosphatidylethanolamine, n-C16:1) (periplasm) (PLIPA1E161pp)
   H2O + phosphatidylethanolamine (dihexadec-9enoyl, n-C16:1) -> 2-Acyl-sn-glycero-3-phosphoethanolamine (n-C16:1) + Hexadecenoate (n-C16:1) + H+  (periplasm)
   Genes: ECBD_4217

230. Phospholipase A1 (phosphatidylethanolamine, n-C18:0) (periplasm) (PLIPA1E180pp), EC 3.1.1.32
   phosphatidylethanolamine (dioctadecanoyl, n-C18:0) + H2O -> 2-Acyl-sn-glycero-3-phosphoethanolamine (n-C18:0) + H+ + octadecanoate (n-C18:0)  (periplasm)
   Genes: ECBD_4217

231. Phospholipase A1 (phosphatidylethanolamine, n-C18:1) (periplasm) (PLIPA1E181pp)
   phosphatidylethanolamine (dioctadec-11-enoyl, n-C18:1) + H2O -> H+ + 2-Acyl-sn-glycero-3-phosphoethanolamine (n-C18:1) + octadecenoate (n-C18:1)  (periplasm)
   Genes: ECBD_4217

232. Phospholipase A2 (phosphatidylethanolamine, n-C12:0) (periplasm) (PLIPA2E120pp)
   H2O + phosphatidylethanolamine (didodecanoyl, n-C12:0) -> H+ + Dodecanoate (n-C12:0) + 1-Acyl-sn-glycero-3-phosphoethanolamine (n-C12:0)  (periplasm)
   Genes: ECBD_4217

233. Lysophospholipase L1 (2-acylglycerophosphoethanolamine, n-C12:0) (periplasm) (LPLIPAL1E120pp)
   H2O + 1-Acyl-sn-glycero-3-phosphoethanolamine (n-C12:0) -> H+ + sn-Glycero-3-phosphoethanolamine + Dodecanoate (n-C12:0)  (periplasm)
   Genes: ECBD_3162

234. Glycerophosphodiester phosphodiesterase (Glycerophosphoethanolamine) (GPDDA2pp), EC 3.1.4.2, 3.1.4.46
   sn-Glycero-3-phosphoethanolamine + H2O -> Ethanolamine + H+ + Glycerol 3-phosphate  (periplasm)
   Genes: ECBD_1421

235. Phospholipase A2 (phosphatidylethanolamine, n-C14:0) (periplasm) (PLIPA2E140pp)
   phosphatidylethanolamine (ditetradecanoyl, n-C14:0) + H2O -> 1-Acyl-sn-glycero-3-phosphoethanolamine (n-C14:0) + H+ + tetradecanoate (n-C14:0)  (periplasm)
   Genes: ECBD_4217

236. Lysophospholipase L1 (2-acylglycerophosphoethanolamine, n-C14:0) (periplasm) (LPLIPAL1E140pp)
   1-Acyl-sn-glycero-3-phosphoethanolamine (n-C14:0) + H2O -> H+ + sn-Glycero-3-phosphoethanolamine + tetradecanoate (n-C14:0)  (periplasm)
   Genes: ECBD_3162

237. Phospholipase A2 (phosphatidylethanolamine, n-C14:1) (periplasm) (PLIPA2E141pp)
   phosphatidylethanolamine (ditetradec-7-enoyl, n-C14:1) + H2O -> H+ + 1-Acyl-sn-glycero-3-phosphoethanolamine (n-C14:1) + tetradecenoate (n-C14:1)  (periplasm)
   Genes: ECBD_4217

238. Lysophospholipase L1 (2-acylglycerophosphoethanolamine, n-C14:1) (periplasm) (LPLIPAL1E141pp)
   1-Acyl-sn-glycero-3-phosphoethanolamine (n-C14:1) + H2O -> H+ + sn-Glycero-3-phosphoethanolamine + tetradecenoate (n-C14:1)  (periplasm)
   Genes: ECBD_3162

239. Phospholipase A2 (phosphatidylethanolamine, n-C16:0) (periplasm) (PLIPA2E160pp)
   phosphatidylethanolamine (dihexadecanoyl, n-C16:0) + H2O -> H+ + Hexadecanoate (n-C16:0) + 1-Acyl-sn-glycero-3-phosphoethanolamine (n-C16:0)  (periplasm)
   Genes: ECBD_4217

240. Lysophospholipase L1 (2-acylglycerophosphoethanolamine, n-C16:0) (periplasm) (LPLIPAL1E160pp)
   H2O + 1-Acyl-sn-glycero-3-phosphoethanolamine (n-C16:0) -> H+ + Hexadecanoate (n-C16:0) + sn-Glycero-3-phosphoethanolamine  (periplasm)
   Genes: ECBD_3162

241. Phospholipase A2 (phosphatidylethanolamine, n-C16:1) (periplasm) (PLIPA2E161pp)
   H2O + phosphatidylethanolamine (dihexadec-9enoyl, n-C16:1) -> H+ + 1-Acyl-sn-glycero-3-phosphoethanolamine (n-C16:1) + Hexadecenoate (n-C16:1)  (periplasm)
   Genes: ECBD_4217

242. Lysophospholipase L1 (2-acylglycerophosphoethanolamine, n-C16:1) (periplasm) (LPLIPAL1E161pp)
   1-Acyl-sn-glycero-3-phosphoethanolamine (n-C16:1) + H2O -> H+ + sn-Glycero-3-phosphoethanolamine + Hexadecenoate (n-C16:1)  (periplasm)
   Genes: ECBD_3162

243. Phospholipase A2 (phosphatidylethanolamine, n-C18:0) (periplasm) (PLIPA2E180pp)
   phosphatidylethanolamine (dioctadecanoyl, n-C18:0) + H2O -> H+ + octadecanoate (n-C18:0) + 1-Acyl-sn-glycero-3-phosphoethanolamine (n-C18:0)  (periplasm)
   Genes: ECBD_4217

244. Lysophospholipase L1 (2-acylglycerophosphoethanolamine, n-C18:0) (periplasm) (LPLIPAL1E180pp)
   1-Acyl-sn-glycero-3-phosphoethanolamine (n-C18:0) + H2O -> H+ + octadecanoate (n-C18:0) + sn-Glycero-3-phosphoethanolamine  (periplasm)
   Genes: ECBD_3162

245. Phospholipase A2 (phosphatidylethanolamine, n-C18:1) (periplasm) (PLIPA2E181pp)
   H2O + phosphatidylethanolamine (dioctadec-11-enoyl, n-C18:1) -> H+ + octadecenoate (n-C18:1) + 1-Acyl-sn-glycero-3-phosphoethanolamine (n-C18:1)  (periplasm)
   Genes: ECBD_4217

246. Lysophospholipase L1 (2-acylglycerophosphoethanolamine, n-C18:1) (periplasm) (LPLIPAL1E181pp)
   H2O + 1-Acyl-sn-glycero-3-phosphoethanolamine (n-C18:1) -> H+ + octadecenoate (n-C18:1) + sn-Glycero-3-phosphoethanolamine  (periplasm)
   Genes: ECBD_3162